Lactobacillus rhamnosus strain P4 (Tjmoutinho/Lactobacillus): Geraniol degradation
Organism: Lacticaseibacillus rhamnosus
3 reactions and 1 gene.
The model file names no subsystems; reactions are grouped by the subsystem or pathway that their identifiers have in BiGG, VMH, KEGG or MetaCyc, so a group may be only a fragment of its pathway.

- H2O + NAD + Geranial <=> NADH + 2 H+ + Geranic acid in the cytosol. rxn07875 (EC 1.2.1.-, 1.2.1.86), encoded by 47715_._330_._peg_._1443.
- H2O + NAD + (R)-(+)-Citronellal <=> NADH + 2 H+ + Citronellate in the cytosol. rxn07876 (EC 1.2.1.-), encoded by 47715_._330_._peg_._1443.
- H2O + NAD + (S)-(-)-Citronellal <=> NADH + 2 H+ + Citronellate in the cytosol. rxn07885 (EC 1.2.1.-), encoded by 47715_._330_._peg_._1443.